AGORA2 Bacillus cereus HuA2 4: Alanine and aspartate metabolism
Organism: Bacillus cereus HuA2 4
15 reactions and 32 genes.

reaction | equation | compartment | EC | gene rule | PMID
L-alanine dehydrogenase | L-alanine + H2O + NAD+ → H+ + NADH + Ammonium + Pyruvate | cytosol | 1.4.1.1 | 1053203.3.448.peg or 1053203.3.4471.peg or 1053203.3.5458.peg | -
ala-L[c]:3-oxopropanoate aminotransferase | 2-methyl-3-oxopropanoate + L-alanine ⇌ (S)-3-aminoisobutyric acid + Pyruvate | cytosol | 2.6.1.18 | WP_002141635.1 or WP_002129974.1 | -
Alanine Racemase | L-alanine ⇌ D-alanine | cytosol | 5.1.1.1 | 1053203.3.158.peg or 1053203.3.1913.peg | -
D-alanine--D-alanine ligase (EC 6.3.2.4) | 2 D-alanine + ATP → ADP + D-Alanyl-D-alanine + H+ + phosphate | cytosol | 6.3.2.4 | - | -
D-Amino acid dehydrogenase | D-alanine + FAD + H2O → FADH2 + Ammonium + Pyruvate | cytosol | 1.4.99.1 | IG7_RS12170 | -
D-Aspartate:2-oxoglutarate aminotransferase | 4-hydroxy-2-oxoglutarate(2-) + D-aspartate ⇌ erythro-4-hydroxy-L-glutamate(1-) + Oxaloacetate | cytosol | - | WP_002141635.1 or WP_002129974.1 | -
Aspartate Transaminase | 2-Oxoglutarate + L-aspartate ⇌ L-glutamate + Oxaloacetate | cytosol | 2.6.1.1 | 1053203.3.1426.peg or 1053203.3.1833.peg or 1053203.3.2456.peg or 1053203.3.2468.peg or 1053203.3.2541.peg or 1053203.3.2596.peg or 1053203.3.2932.peg or 1053203.3.3544.peg | -
D-Aspartate Oxidase | D-aspartate + H2O + O2 → Hydrogen peroxide + Ammonium + Oxaloacetate | cytosol | - | WP_002142095.1 | -
N-Acetyl-L-Aspartate Amidohydrolase | N-acetyl-L-aspartate(2-) + H2O → Acetate + L-aspartate | cytosol | 3.5.1.15 | IG7_RS10425 | -
Argininosuccinate Synthase | L-aspartate + ATP + L-citrulline → AMP + N(omega)-(L-Arginino)succinate + H+ + Diphosphate | cytosol | 6.3.4.5 | 1053203.3.4478_23.peg | -
Argininosuccinate Lyase | N(omega)-(L-Arginino)succinate ⇌ L-arginine + Fumarate | cytosol | 4.3.2.1 | 1053203.3.199_25.peg or 1053203.3.3346_26.peg or 1053203.3.4477_26.peg | -
Asparagine Synthase (Glutamine-Hydrolysing) | L-aspartate + ATP + L-glutamine + H2O → AMP + L-asparagine + L-glutamate + H+ + Diphosphate | cytosol | 6.3.5.4 | 1053203.3.1016_11.peg or 1053203.3.1600_11.peg or 1053203.3.2134_11.peg or 1053203.3.5572_13.peg | -
L-Asparagine Amidohydrolase / Cyanoamino Acid Metabolism / Nitrogen Metabolism Ec:3.5.1.1 Ec:3.5.1.38 | L-asparagine + H2O → L-aspartate + Ammonium | cytosol | 3.5.1.38 | 1053203.3.1372_15.peg | -
asparagine synthetase | L-aspartate + ATP + Ammonium → AMP + L-asparagine + H+ + Diphosphate | cytosol | 6.3.1.1 | 1053203.3.1652.peg | -
L-aspartase | L-aspartate → Fumarate + Ammonium | cytosol | 4.3.1.1 | IG7_RS08030 or WP_002140342.1 or IG7_RS02415 or WP_002012229.1 | -